698958.3 (emmamglass/Gardnerella_Pangenome): Propanoate metabolism
Organism: Gardnerella pickettii 00703Bmash
5 reactions and 6 genes.
The model file names no subsystems; reactions are grouped by the subsystem or pathway that their identifiers have in BiGG, VMH, KEGG or MetaCyc, so a group may be only a fragment of its pathway.
Identifiers like gvh:HMPREF9231_0868 are KEGG genes, often of other species, which seem to stand in for this genome's matching genes.

1. Propane-1,2-diol:NAD+ oxidoreductase (rxn01615_c), EC 1.1.1.77
   1,2-Propanediol + NAD <-> L-Lactaldehyde + NADH + H+  (cytosol)
   Genes: gvh:HMPREF9231_0868

2. ATP:propanoate phosphotransferase (rxn28091_c), EC 2.7.2.1, 2.7.2.15
   Propionate + ATP <-> ADP + Propionyl phosphate  (cytosol)
   Genes: gvh:HMPREF9231_0976

3. PTAALT-RXN (rxn28107_c), EC 2.3.1.-, 2.3.1.222, 2.3.1.8
   Phosphate + Propionyl-CoA <-> Propionyl phosphate + CoA  (cytosol)
   Genes: gvh:HMPREF9231_0975

4. 2-Hydroxybutyrate:NAD+ oxidoreductase (rxn00741_c), EC 1.1.1.27
   2-Hydroxybutyrate + NAD <-> NADH + H+ + 2-Oxobutyrate  (cytosol)
   Genes: gva:HMPREF0424_0663 or gvg:HMPREF0421_20527

5. 2-Oxobutanoate formate lyase (rxn35425_c), EC 2.3.1.-, 2.3.1.54
   CoA + 2-Oxobutyrate <-> Propionyl-CoA + Formate  (cytosol)
   Genes: gvg:HMPREF0421_20633